pyruvate fermentation to hexanol (engineered) in an organism or community that the file does not name
Subsystem of Generated by homology with MetaCyc database (JunGeng/Microbiota-D3), a genome-scale metabolic model of an organism or community that the file does not name. It holds 3 reactions and 2 genes.

- hexanoyl-CoA + NADH-P-OR-NOP + H+ => CoA + 1-hexanal + NAD(P)+ in the system. hexanal dehydrogenase, encoded by WP_009248174.1. PMID 21707101.
- 1-hexanal + NADH + H+ => 1-hexanol + NAD+ in the system. hexanol dehydrogenase, encoded by WP_009248174.1.
- CoA + 2 Oxidized-ferredoxins + pyruvate <=> acetyl-CoA + CO2 + H+ + 2 Reduced-ferredoxins in the system. pyruvate synthase;pyruvate:ferredoxin oxidoreductase;pyruvate ferredoxin oxidoreductase;pyruvate-ferredoxin oxidoreductase (EC 1.2.7.1), encoded by WP_004606825.1.